A KEGG organism pathway
Organism: Alteromonas stellipolaris LMG 21861 (Prokaryotes > Bacteria > other Gammaproteobacteria > Alteromonas)
Projected from a reference pathway through KEGG orthologs, so not all of it need apply to this organism.

Genes
AVL57_05725: DNA mismatch repair protein MutS [K03555]
AVL57_19420: DNA mismatch repair protein [K03572]
AVL57_04095: DNA mismatch repair protein MutH [K03573]
uvrD (AVL57_02240): DNA helicase II [K03657; EC 5.6.2.4]
AVL57_08255: exodeoxyribonuclease I [K01141; EC 3.1.11.1]
xseA (AVL57_14610): exodeoxyribonuclease VII large subunit [K03601; EC 3.1.11.6]
AVL57_14185: exodeoxyribonuclease VII small subunit [K03602; EC 3.1.11.6]
AVL57_04930: single-stranded-DNA-specific exonuclease RecJ [K07462; EC 3.1.-.-]
AVL57_02385: single-stranded DNA-binding protein [K03111]
dnaE (AVL57_06070): DNA polymerase III subunit alpha [K02337; EC 2.7.7.7]
AVL57_01225: DNA polymerase III subunit beta [K02338; EC 2.7.7.7]
AVL57_14020: hypothetical protein [K02343; EC 2.7.7.7]
AVL57_07560: DNA polymerase III subunit delta [K02340; EC 2.7.7.7]
AVL57_07970: DNA polymerase III subunit delta [K02341; EC 2.7.7.7]
AVL57_08180: DNA polymerase III subunit epsilon [K02342; EC 2.7.7.7]
AVL57_18310: DNA polymerase III subunit epsilon [K02342; EC 2.7.7.7]
AVL57_17160: DNA polymerase III subunit chi [K02339; EC 2.7.7.7]
ligA (AVL57_11715): DNA ligase (NAD(+)) LigA [K01972; EC 6.5.1.2]
AVL57_03265: DNA adenine methylase [K06223; EC 2.1.1.72]

Name of this pathway: Mismatch repair - Alteromonas stellipolaris LMG 21861
KEGG pathway asq03430
Class: Genetic Information Processing > Replication and repair

DNA mismatch repair (MMR) is a highly conserved biological pathway that plays a key role in maintaining genomic stability. MMR corrects DNA mismatches generated during DNA replication, thereby preventing mutations from becoming permanent in dividing cells. MMR also suppresses homologous recombination and was recently shown to play a role in DNA damage signaling. Defects in MMR are associated with genome-wide instability, predisposition to certain types of cancer including HNPCC, resistance to certain chemotherapeutic agents, and abnormalities in meiosis and sterility in mammalian systems. The Escherichia coli MMR pathway has been extensively studied and is well characterized. In E. coli, the mismatch-activated MutS-MutL-ATP complex licenses MutH to incise the nearest unmethylated GATC sequence. UvrD and an exonuclease generate a gap. This gap is filled by pol III and DNA ligase. The GATC sites are then methylated by Dam. Several human MMR proteins have been identified based on their homology to E. coli MMR proteins. These include human homologs of MutS and MutL. Although E. coli MutS and MutL proteins are homodimers, human MutS and MutL homologs are heterodimers. The role of hemimethylated dGATC sites as a signal for strand discrimination is not conserved from E. coli to human. Human MMR is presumed to be nick-directed in vivo, and is thought to discriminate daughter and template strands using a strand-specific nick.
